AGORA 1.03 Bacteroides uniformis ATCC 8492: Inositol phosphate metabolism
Organism: Bacteroides uniformis ATCC 8492
5 reactions and 3 genes.

1. Myo-inositol-1-phosphate isomerase
   1D-myo-inositol 1-phosphate(2-) <-> D-Glucose 6-phosphate  (cytosol)
   Genes: 411479.1.peg.1614

2. Myo-Inositol 1-Phosphatase, EC 3.1.3.25
   H2O + 1D-myo-inositol 1-phosphate(2-) -> myo-inositol + phosphate  (cytosol)
   Genes: 411479.1.peg.3445

3. inositol 2 dehydrogenase, EC 1.1.1.18
   myo-inositol + NAD+ -> 2-Inosose + H+ + NADH  (cytosol)
   Genes: 411479.1.peg.1158

4. Myo-Inositol 3-Phosphatase, EC 3.1.3.25
   H2O + 1D-myo-inositol 3-phosphate(2-) -> myo-inositol + phosphate  (cytosol)
   Genes: 411479.1.peg.3445

5. Myo-Inositol 4-Phosphatase, EC 3.1.3.25
   H2O + 1D-myo-inositol 4-phosphate(2-) -> myo-inositol + phosphate  (cytosol)
   Genes: 411479.1.peg.3445

Genes: 411479.1.peg.1158, 411479.1.peg.1614, 411479.1.peg.3445